Central Metabolism in an organism or community that the file does not name
Subsystem of B_fragilis_HM_712 (behzadk/ParaGEM), a genome-scale metabolic model of an organism or community that the file does not name. It holds 3 reactions and 4 genes.
The model file names no subsystems; reactions are grouped by the subsystem or pathway that their identifiers have in BiGG, VMH, KEGG or MetaCyc, so a group may be only a fragment of its pathway.

- Menaquinone 8 [cytosol] + Succinate [cytosol] + 2 H+ [periplasm] → Fumarate [cytosol] + 2 H+ [cytosol] + Menaquinol 8 [cytosol]. Fumarate reductase / succinate dehydrogenase (irreversible) (periplasmic, membrane potential dissipating), encoded by EIY54470_1 and EIY54471_1 and EIY54472_1.
- Butanoyl-CoA ⇌ Isobutyryl-CoA in the cytosol. Isobutyryl-CoA mutase (EC 5.4.99.13), no gene assigned.
- ATP + Phosphate + Pyruvate → AMP + H+ + Phosphoenolpyruvate + Diphosphate in the cytosol. Pyruvate,phosphate dikinase. (EC 2.7.9.1), encoded by EIY46309_1.

Genes: EIY54470_1, EIY54471_1, EIY54472_1, EIY46309_1